SRR9219936.asm1 (Gibbons-Lab/2021_microbiome_course_data): Butanoate metabolism
Organism: an organism or community that the file does not name
15 reactions and 23 genes.
The model file names no subsystems; reactions are grouped by the subsystem or pathway that their identifiers have in BiGG, VMH, KEGG or MetaCyc, so a group may be only a fragment of its pathway.

- Butanol + NADP+ => Butanal + H+ + NADPH in the cytosol. Alcohol dehydrogenase (butanol) NADP depnedent (EC 1.1.1.-, 1.1.1.1, 1.1.1.188, 1.1.1.2, 1.1.1.21), encoded by k141_1885_46. KEGG R03545; MetaNetX MNXR95729.
- Butanal + H+ + NADH <=> 1-Butanol + NAD+ in the cytosol. Butanol synthase (EC 1.1.1.-), encoded by k141_1038_48 or k141_1885_46 or k141_1897_20 or k141_6_28 or k141_781_6 or k141_936_39. Rhea 33199, 33200; KEGG R03544; MetaNetX MNXR95728.
- Butanal + H+ + NADPH => 1-Butanol + NADP+ in the cytosol. Butanol synthase (NADPH) (EC 1.1.1.-, 1.1.1.1, 1.1.1.188, 1.1.1.2, 1.1.1.21), encoded by k141_146_32 or k141_1885_46. KEGG R03545; MetaNetX MNXR95729.
- (R)-3-Hydroxybutanoate + NAD+ <=> Acetoacetate + H+ + NADH in the cytosol. 3-HYDROXYBUTYRATE-DEHYDROGENASE-RXN (EC 1.1.1.30), encoded by k141_374_100. Rhea 20521, 20522; KEGG R01361; MetaNetX MNXR96232.
- Butanoyl-CoA + H+ + NADPH => Butanal + CoA + NADP+ in the cytosol. BNOCA, encoded by k141_1885_46.
- Butanoyl-CoA + H+ + NADH => Butanal + CoA + NAD+ in the cytosol. Butyryl-coA reductase (NADH) (EC 1.2.1.10, 1.2.1.57, 1.2.1.87), encoded by k141_1885_46. Rhea 22968, 22969; KEGG R01172; MetaNetX MNXR96320.
- R R 2 3 Butanediol + NAD+ <=> R Acetoin + H+ + NADH in the cytosol. R R  butanediol dehydrogenase (EC 1.1.1.4), encoded by k141_1032_23 or k141_1209_24 or k141_1625_23 or k141_2206_44 or k141_781_8. MetaNetX MNXR96327.
- R Acetoin + NAD+ => Diacetyl + H+ + NADH in the cytosol. Acetoin dehydrogenase (EC 1.1.1.303), encoded by k141_1038_48 or k141_374_100. Rhea 22900, 22901; KEGG R02855; MetaNetX MNXR95419.
- Diacetyl + NADH + H+ => R Acetoin + NAD+ in the cytosol. ACTD_1, encoded by k141_539_48.
- R Acetoin + NADP+ => Diacetyl + H+ + NADPH in the cytosol. Acetoin dehydrogenase, encoded by k141_1038_48 or k141_374_100. KEGG R02856; MetaNetX MNXR95421.
- Diacetyl + NADH + H+ => S-acetoin + NAD+ in the cytosol. SAOR, encoded by k141_539_48.
- Acetaldehyde + Acetyl-CoA + H+ + NADH <=> S-acetoin + CoA + NAD+ in the cytosol. AAAN, encoded by k141_6_111.
- Acetoacetyl-CoA + H+ + NADPH <=> (S)-3-Hydroxybutanoyl-CoA + NADP+ in the cytosol. 3-Hydroxybutanoyl-CoA:NADP+ oxidoreductase (EC 1.1.1.157, 1.1.1.35), encoded by k141_1513_26. Rhea 16197, 16198; KEGG R01976; MetaNetX MNXR100565.
- CO2 + H2O <=> H+ + Bicarbonate in the cytosol. HCO3 equilibration reaction (EC 4.2.1.1), encoded by k141_1209_189 or k141_1885_11 or k141_550_150 (can also be spontaneous). Rhea 10748, 10749; KEGG R00132, R10092; MetaNetX MNXR100482.
- Hydroxymethylglutaryl CoA => Acetoacetate + Acetyl-CoA in the cytosol. HMGL_2, encoded by k141_1488_115 or k141_1513_24 or k141_1513_25 or k141_654_75.

Genes: k141_6_111, k141_1038_48, k141_374_100, k141_539_48, k141_1885_46, k141_1032_23, k141_1209_24, k141_1625_23, k141_2206_44, k141_781_8, k141_1897_20, k141_6_28, k141_781_6, k141_936_39, k141_146_32, k141_1513_26, k141_1209_189, k141_1885_11, k141_550_150, k141_1488_115, k141_1513_24, k141_1513_25, k141_654_75